Biosynthesis of vancomycin group antibiotics in Francisella tularensis subsp. tularensis (strain WY96-3418)
Subsystem of Path2Models BMID000000140585, a genome-scale metabolic model of Francisella tularensis subsp. tularensis (strain WY96-3418). It holds 1 reaction and 1 gene.
The model assigns no subsystems; reactions are grouped by the KEGG pathway of their KEGG reaction, so a group may be only a fragment of its pathway. Arrows are two-way because the pipeline did not curate directions.

1. dTDPglucose 4,6-hydro-lyase, EC 4.2.1.46
   H2O + dTDP-4-dehydro-6-deoxy-alpha-D-glucose <-> dTDP-alpha-D-glucose  (intracellular)
   Genes: FTW_0426
   KEGG R06513